SRR22360833_bin.1 (ParkinsonLab/Chicken_microbiome): fatty acid salvage
Organism: an organism or community that the file does not name
33 reactions and 1 gene.

reaction | equation | compartment | EC | gene rule | PMID
Butanoate:CoA ligase (AMP-forming) | ATP + CoA + Butyrate => AMP + H+ + PPi + Butyryl-CoA | cytosol | 6.2.1.2, 6.2.1.3 | k141_18106_168_1709 | -
Palmitate:CoA ligase (AMP-forming) | ATP + CoA + Palmitate => AMP + H+ + PPi + Palmitoyl-CoA | cytosol | 6.2.1.2, 6.2.1.3 | k141_18106_168_1709 | -
FACOAL140(ISO) | ATP + CoA + fa1 => AMP + PPi + fa1coa | cytosol | 6.2.1.2, 6.2.1.3 | k141_18106_168_1709 | -
FACOAL150(anteiso) | ATP + CoA + fa4 => AMP + PPi + fa4coa | cytosol | 6.2.1.2, 6.2.1.3 | k141_18106_168_1709 | -
FACOAL150(ISO) | ATP + CoA + fa3 => AMP + PPi + fa3coa | cytosol | 6.2.1.2, 6.2.1.3 | k141_18106_168_1709 | -
FACOAL160(ISO) | ATP + CoA + fa6 => AMP + PPi + fa6coa | cytosol | 6.2.1.2, 6.2.1.3 | k141_18106_168_1709 | -
FACOAL170(anteiso) | ATP + CoA + fa12 => AMP + PPi + fa12coa | cytosol | 6.2.1.2, 6.2.1.3 | k141_18106_168_1709 | -
FACOAL170(ISO) | ATP + CoA + fa11 => AMP + PPi + fa11coa | cytosol | 6.2.1.2, 6.2.1.3 | k141_18106_168_1709 | -
acyl-coenzyme A ligase | ATP + CoA + Myristic acid => AMP + H+ + PPi + Myristoyl-CoA | cytosol | 6.2.1.2, 6.2.1.3 | k141_18106_168_1709 | -
fatty-acid-CoA ligase (decanoate transport via vectoral Co-A coupling) | ATP [cytosol] + CoA [cytosol] + H+ [extracellular space] + Decanoate [extracellular space] => AMP [cytosol] + 2 H+ [cytosol] + PPi [cytosol] + Decanoyl-CoA [cytosol] | several | 6.2.1.2, 6.2.1.3 | k141_18106_168_1709 | -
fatty-acid-CoA ligase (dodecanoate transport via vectoral Co-A coupling) | ATP [cytosol] + CoA [cytosol] + H+ [extracellular space] + ddca [extracellular space] => AMP [cytosol] + 2 H+ [cytosol] + PPi [cytosol] + Lauroyl-CoA [cytosol] | several | 6.2.1.2, 6.2.1.3 | k141_18106_168_1709 | -
fatty-acid-CoA ligase (tetradecanoate transport via vectoral Co-A coupling) | ATP [cytosol] + CoA [cytosol] + H+ [extracellular space] + Myristic acid [extracellular space] => AMP [cytosol] + 2 H+ [cytosol] + PPi [cytosol] + Myristoyl-CoA [cytosol] | several | 6.2.1.2, 6.2.1.3 | k141_18106_168_1709 | -
fatty-acid-CoA ligase (tetradecenoate transport via vectoral Co-A coupling) | ATP [cytosol] + CoA [cytosol] + H+ [extracellular space] + tetradecenoate [extracellular space] => AMP [cytosol] + H+ [cytosol] + PPi [cytosol] + Tetradecenoyl-CoA [cytosol] | several | 6.2.1.2, 6.2.1.3 | k141_18106_168_1709 | -
fatty-acid-CoA ligase (hexadecanoate transport via vectoral Co-A coupling) | ATP [cytosol] + CoA [cytosol] + H+ [extracellular space] + Palmitate [extracellular space] => AMP [cytosol] + 2 H+ [cytosol] + PPi [cytosol] + Palmitoyl-CoA [cytosol] | several | 6.2.1.2, 6.2.1.3 | k141_18106_168_1709 | -
fatty-acid-CoA ligase (hexadecenoate transport via vectoral Co-A coupling) | ATP [cytosol] + CoA [cytosol] + H+ [extracellular space] + hexadecenoate [extracellular space] => AMP [cytosol] + H+ [cytosol] + PPi [cytosol] + Hexadecenoyl-CoA [cytosol] | several | 6.2.1.2, 6.2.1.3 | k141_18106_168_1709 | -
fatty-acid-CoA ligase (octadecanoate transport via vectoral Co-A coupling) | ATP [cytosol] + CoA [cytosol] + H+ [extracellular space] + ocdca [extracellular space] => AMP [cytosol] + 2 H+ [cytosol] + PPi [cytosol] + strcoa [cytosol] | several | 6.2.1.2, 6.2.1.3 | k141_18106_168_1709 | -
fatty-acid-CoA ligase (octadecenoate transport via vectoral Co-A coupling) | ATP [cytosol] + CoA [cytosol] + H+ [extracellular space] + octadecenoate [extracellular space] => AMP [cytosol] + H+ [cytosol] + PPi [cytosol] + Octadecenoyl-CoA [cytosol] | several | 6.2.1.2, 6.2.1.3 | k141_18106_168_1709 | -
fatty-acid-CoA ligase (hexanoate transport via vectoral Co-A coupling) | ATP [cytosol] + CoA [cytosol] + H+ [extracellular space] + Hexanoate [extracellular space] => AMP [cytosol] + 2 H+ [cytosol] + PPi [cytosol] + Hexanoyl-CoA [cytosol] | several | 6.2.1.2, 6.2.1.3 | k141_18106_168_1709 | -
fatty-acid-CoA ligase (octanoate transport via vectoral Co-A coupling) | ATP [cytosol] + CoA [cytosol] + H+ [extracellular space] + octanoate [extracellular space] => AMP [cytosol] + 2 H+ [cytosol] + PPi [cytosol] + Octanoyl-CoA [cytosol] | several | 6.2.1.2, 6.2.1.3 | k141_18106_168_1709 | -
octanoyl-CoA ligase | ATP + CoA + octanoate => AMP + H+ + PPi + Octanoyl-CoA | cytosol | 6.2.1.2, 6.2.1.3 | k141_18106_168_1709 | -
fatty-acid--CoA ligase (octadecynoate) | ATP + CoA + octadecynoate => AMP + PPi + Octadecynoyl-CoA | cytosol | 6.2.1.2, 6.2.1.3 | k141_18106_168_1709 | -
acyl-coenzyme A ligase | ATP + CoA + ocdca => AMP + H+ + PPi + strcoa | cytosol | 6.2.1.2, 6.2.1.3 | k141_18106_168_1709 | -
acyl-coenzyme A ligase | ATP + CoA + ddca => AMP + H+ + PPi + Lauroyl-CoA | cytosol | 6.2.1.2, 6.2.1.3 | k141_18106_168_1709 | -
fatty-acid--CoA ligase (decanoate), peroxisomal | ATP + CoA + Decanoate => AMP + H+ + PPi + Decanoyl-CoA | cytosol | 6.2.1.2, 6.2.1.3 | k141_18106_168_1709 | -
fatty-acid--CoA ligase (Iso-C16:1) | ATP + CoA + Fatty acid (Iso-C16:1) <=> AMP + H+ + PPi + Iso-C16:1 CoA | cytosol | 6.2.1.2, 6.2.1.3 | k141_18106_168_1709 | -
fatty-acid--CoA ligase (anteiso-C17:1) | ATP + CoA + Fatty acid (Anteiso-C17:1) <=> AMP + H+ + PPi + Anteiso-C17:1 CoA | cytosol | 6.2.1.2, 6.2.1.3 | k141_18106_168_1709 | -
fatty-acid--CoA ligase (Iso-C17:1) | ATP + CoA + Fatty acid (Iso-C17:1) <=> AMP + H+ + PPi + Iso-C17:1 CoA | cytosol | 6.2.1.2, 6.2.1.3 | k141_18106_168_1709 | -
fatty-acid--CoA ligase (Iso-C14:0) | ATP + CoA + fa1 => AMP + PPi + Iso-C14:0 CoA | cytosol | 6.2.1.2, 6.2.1.3 | k141_18106_168_1709 | -
fatty-acid--CoA ligase (anteiso-C15:0) | ATP + CoA + fa4 => AMP + PPi + Anteiso-C15:0 CoA | cytosol | 6.2.1.2, 6.2.1.3 | k141_18106_168_1709 | -
fatty-acid--CoA ligase (Iso-C15:0) | ATP + CoA + fa3 => AMP + PPi + Iso-C15:0 CoA | cytosol | 6.2.1.2, 6.2.1.3 | k141_18106_168_1709 | -
fatty-acid--CoA ligase (Iso-C16:0) | ATP + CoA + fa6 => AMP + PPi + Iso-C16:0 CoA | cytosol | 6.2.1.2, 6.2.1.3 | k141_18106_168_1709 | -
fatty-acid--CoA ligase (Iso-C17:0) | ATP + CoA + fa11 => AMP + PPi + Iso-C17:0 CoA | cytosol | 6.2.1.2, 6.2.1.3 | k141_18106_168_1709 | -
acyl coa transferase (c18:1(c9)) | ATP + CoA + Oleate => AMP + H+ + PPi + cis-octadec-9-enoyl-coa | cytosol | 6.2.1.2, 6.2.1.3 | k141_18106_168_1709 | -